A KEGG organism pathway
Organism: Pseudoalteromonas sp. MM1 (Prokaryotes > Bacteria > other Gammaproteobacteria > Pseudoalteromonas)
Projected from a reference pathway through KEGG orthologs, so not all of it need apply to this organism.

Reaction sequence 1:
(1) Nitrate => Nitrite. Nitrite + Acceptor + H2O <=> Nitrate + Reduced acceptor (R00798, EC 1.7.99.-). Catalysed by assimilatory nitrate reductase catalytic subunit: PspMM1_13890.
(2) Nitrite => Ammonia. Ammonia + 3 NAD+ + 2 H2O <=> Nitrite + 3 NADH + 3 H+ (R00787, EC 1.7.1.15). Catalysed by nitrite reductase (NADH) large subunit: PspMM1_13880, nasB (PspMM1_18590); nitrite reductase (NADH) small subunit: nirD-2 (PspMM1_18600).

This pathway is Nitrogen cycle - Pseudoalteromonas sp. MM1.
KEGG pathway psmm01310
Class: Pathway map
